Inorganic Ion Transport and Metabolism in Bulleidia extructa W1219
Subsystem of EMBL GEMs Bulleidia extructa W1219, a genome-scale metabolic model of Bulleidia extructa W1219. It holds 8 reactions and 4 genes.
The model file names no subsystems; reactions are grouped by the subsystem or pathway that their identifiers have in BiGG, VMH, KEGG or MetaCyc, so a group may be only a fragment of its pathway.

1. Cadmium (+2) transport in via permease (no H+) (CD2tpp)
   Cadmium [periplasm] -> Cadmium [cytosol]

2. Enterochelin Esterase (ENTERES), EC 3.1.1
   Enterochelin + 3 H2O -> 3 2,3-dihydroxybenzoylserine + 3 H+  (cytosol)

3. Iron (II) transport via ABC system (periplasm) (FE2abcpp)
   ATP [cytosol] + H2O [cytosol] + Fe2+ [periplasm] -> ADP [cytosol] + Fe2+ [cytosol] + H+ [cytosol] + Phosphate [cytosol]
   Genes: WP_006626514.1

4. Magnesium (Mg+2) ABC transporter (ubtake, periplasm) (MG2uabcpp), EC 3.6.3.2
   ATP [cytosol] + H2O [cytosol] + Magnesium [periplasm] -> ADP [cytosol] + H+ [cytosol] + Magnesium [cytosol] + Phosphate [cytosol]
   Genes: WP_006627041.1 or WP_040333269.1

5. Ammonia reversible transport (periplasm) (NH4tpp)
   Ammonium [periplasm] <-> Ammonium [cytosol]
   Genes: none (spontaneous)

6. O2 transport via diffusion (periplasm) (O2tpp)
   O2 [periplasm] <-> O2 [cytosol]
   Genes: none (spontaneous)

7. Zinc (Zn+2) ABC transporter, efflux (periplasm) (ZN2abcpp), EC 3.6.3.5
   ATP [cytosol] + H2O [cytosol] + Zinc [cytosol] -> ADP [cytosol] + H+ [cytosol] + Phosphate [cytosol] + Zinc [periplasm]
   Genes: WP_006626380.1

8. Zinc transport in via permease (no H+) (ZN2tpp)
   Zinc [periplasm] -> Zinc [cytosol]